Transport, Outer Membrane Porin in Escherichia coli UMN026
Subsystem of KBase model GCF_000026325.1, a genome-scale metabolic model of Escherichia coli UMN026. It holds 3 reactions and 6 genes.
The model file names no subsystems; reactions are grouped by the subsystem or pathway that their identifiers have in BiGG, VMH, KEGG or MetaCyc, so a group may be only a fragment of its pathway.

- Nicotinamide ribonucleotide [extracellular space] ⇌ Nicotinamide ribonucleotide [cytosol]. NMN permease, encoded by ECUMN_0835.
- fe3 [extracellular space] → fe3 [cytosol]. FE3t4, encoded by ECUMN_1203 and ECUMN_1202.
- K+ [extracellular space] ⇌ K+ [cytosol]. Potassium uptake (EC 1.A.1.-.-), encoded by ECUMN_0952 and ECUMN_4693 and ECUMN_0504.